# D-Amino acid metabolism - Methanobacterium sp. ERen5
KEGG pathway meer00470
Organism: Methanobacterium sp. ERen5 (Prokaryotes > Archaea > Methanobacteriota > Methanobacterium)
Genes are placed on KEGG's reference pathway by orthology. The organism may not use every step.
Class: Metabolism > Metabolism of other amino acids

Reactions
  D-Glutamine => D-Glutamate. D-Glutamine + H2O <=> D-Glutamate + Ammonia (R01579, EC 3.5.1.2). Catalysed by phosphoribosylformylglycinamidine synthase subunit PurQ / glutaminase: purQ (NKF70_09410).
  D-Glutamate => UDP-N-acetylmuramoyl-L-alanyl-D-glutamate. ATP + UDP-N-acetylmuramoyl-L-alanine + D-Glutamate <=> ADP + Orthophosphate + UDP-N-acetylmuramoyl-L-alanyl-D-glutamate (R02783, EC 6.3.2.9). Catalysed by UDP-N-acetylmuramoylalanine--D-glutamate ligase: NKF70_08790.
  LL-2,6-Diaminoheptanedioate <=> meso-2,6-Diaminoheptanedioate (R02735, EC 5.1.1.7). Catalysed by diaminopimelate epimerase: dapF (NKF70_06445).
  meso-2,6-Diaminoheptanedioate => L-Lysine. meso-2,6-Diaminoheptanedioate <=> L-Lysine + CO2 (R00451, EC 4.1.1.20). Catalysed by diaminopimelate decarboxylase: lysA (NKF70_06440).
